rFASTCORMICS_Mouse_brain (BaloniLab/iMiceBrain): Heparan sulfate degradation
Organism: Mus musculus
27 reactions and 6 genes.

reaction | equation | compartment | EC | gene rule | PMID
HSPASEly: Heparan sulfate proteoglycan protease, lysosome (endosome) | H2O + Heparan Sulfate Proteoglycan => Protein-Linked Serine Residue (Glycosaminoglycan Attachment Site) + Heparan Sulfate, Free Chain | lysosome | - | - | -
S6TASE1ly: N-acetylglucosamine-6-sulfatase, lysosomal | H2O + Heparan Sulfate, Free Chain <=> H+ + Sulfate + Heparan Sulfate, Degradation Product 1 | lysosome | - | Gns | -
HS1ly: Heparan-N-sulfatase, lysosomal | H2O + Heparan Sulfate, Degradation Product 1 => H+ + Sulfate + Heparan Sulfate, Degradation Product 2 | lysosome | - | Sgsh | -
HSAT1ly: Heparan-glucosaminide N-acetyltransferase, lysosomal | Acetyl Coenzyme A [cytoplasm] + Heparan Sulfate, Degradation Product 2 [lysosome] => H+ [lysosome] + CoA [cytoplasm] + Heparan Sulfate, Degradation Product 3 [lysosome] | several | - | - | -
GLCNACASE1ly: Alpha-N-acetylglucosaminidase, lysosomal | H2O + Heparan Sulfate, Degradation Product 3 => N-Acetyl-D-Glucosamine + Heparan Sulfate, Degradation Product 4 | lysosome | - | Naglu | -
IDOAASE1ly: Alpha-L-iduronidase, lysosomal | H2O + Heparan Sulfate, Degradation Product 4 => Heparan Sulfate, Degradation Product 5 + L-Iduronate | lysosome | - | Idua | -
S6TASE2ly: N-acetylglucosamine-6-sulfatase, lysosomal | H2O + Heparan Sulfate, Degradation Product 5 <=> H+ + Sulfate + Heparan Sulfate, Degradation Product 6 | lysosome | - | Gns | -
HS2ly: Heparan-N-sulfatase, lysosomal | H2O + Heparan Sulfate, Degradation Product 6 => H+ + Sulfate + Heparan Sulfate, Degradation Product 7 | lysosome | - | Sgsh | -
HSAT2ly: Heparan-glucosaminide N-acetyltransferase, lysosomal | Acetyl Coenzyme A [cytoplasm] + Heparan Sulfate, Degradation Product 7 [lysosome] => H+ [lysosome] + CoA [cytoplasm] + Heparan Sulfate, Degradation Product 8 [lysosome] | several | - | - | -
GLCNACASE2ly: Alpha-N-acetylglucosaminidase, lysosomal | H2O + Heparan Sulfate, Degradation Product 8 => N-Acetyl-D-Glucosamine + Heparan Sulfate, Degradation Product 9 | lysosome | - | Naglu | -
GLCAASE1ly: Beta-glucuronidase, lysosomal | H2O + Heparan Sulfate, Degradation Product 9 => D-Glucuronate + Heparan Sulfate, Degradation Product 10 | lysosome | - | Gusb | -
S3TASE1ly: N-acetylglucosamine-3-sulfatase, lysosomal | H2O + Heparan Sulfate, Degradation Product 10 <=> H+ + Sulfate + Heparan Sulfate, Degradation Product 11 | lysosome | - | - | -
S6TASE3ly: N-acetylglucosamine-6-sulfatase, lysosomal | H2O + Heparan Sulfate, Degradation Product 11 <=> H+ + Sulfate + Heparan Sulfate, Degradation Product 12 | lysosome | - | Gns | -
HS3ly: Heparan-N-sulfatase, lysosomal | H2O + Heparan Sulfate, Degradation Product 12 => H+ + Sulfate + Heparan Sulfate, Degradation Product 13 | lysosome | - | Sgsh | -
HSAT3ly: Heparan-glucosaminide N-acetyltransferase, lysosomal | Acetyl Coenzyme A [cytoplasm] + Heparan Sulfate, Degradation Product 13 [lysosome] => H+ [lysosome] + CoA [cytoplasm] + Heparan Sulfate, Degradation Product 14 [lysosome] | several | - | - | -
GLCNACASE3ly: Alpha-N-acetylglucosaminidase, lysosomal | H2O + Heparan Sulfate, Degradation Product 14 => N-Acetyl-D-Glucosamine + Heparan Sulfate, Degradation Product 15 | lysosome | - | Naglu | -
S2TASE1ly: Iduronate-2-sulfatase, lysosomal | H2O + Heparan Sulfate, Degradation Product 15 => H+ + Sulfate + Heparan Sulfate, Degradation Product 16 | lysosome | - | Ids | -
IDOAASE2ly: Alpha-L-iduronidase, lysosomal | H2O + Heparan Sulfate, Degradation Product 16 => L-Iduronate + Heparan Sulfate, Degradation Product 17 | lysosome | - | Idua | -
S3TASE2ly: N-acetylglucosamine-3-sulfatase, lysosomal | H2O + Heparan Sulfate, Degradation Product 17 <=> H+ + Sulfate + Heparan Sulfate, Degradation Product 18 | lysosome | - | - | -
HS4ly: Heparan-N-sulfatase, lysosomal | H2O + Heparan Sulfate, Degradation Product 18 => H+ + Sulfate + Heparan Sulfate, Degradation Product 19 | lysosome | - | Sgsh | -
HSAT4ly: Heparan-glucosaminide N-acetyltransferase, lysosomal | Acetyl Coenzyme A [cytoplasm] + Heparan Sulfate, Degradation Product 19 [lysosome] => H+ [lysosome] + CoA [cytoplasm] + Heparan Sulfate, Degradation Product 20 [lysosome] | several | - | - | -
GLCNACASE4ly: Alpha-N-acetylglucosaminidase, lysosomal | H2O + Heparan Sulfate, Degradation Product 20 => N-Acetyl-D-Glucosamine + Idoa2S-Beta-1,4-GlcNac(3S)-Alpha-1,4-Glca-Beta-1,3-Gal-Beta-1,3-Gal-Beta-1,4-Xylose | lysosome | - | Naglu | -
S2TASE2ly: Iduronate-2-sulfatase, lysosomal | H2O + Idoa2S-Beta-1,4-GlcNac(3S)-Alpha-1,4-Glca-Beta-1,3-Gal-Beta-1,3-Gal-Beta-1,4-Xylose => H+ + Sulfate + Idoa-Beta-1,4-GlcNac(3S)-Alpha-1,4-Glca-Beta-1,3-Gal-Beta-1,3-Gal-Beta-1,4-Xylose | lysosome | - | Ids | -
IDOAASE3ly: Alpha-L-iduronidase, lysosomal | H2O + Idoa-Beta-1,4-GlcNac(3S)-Alpha-1,4-Glca-Beta-1,3-Gal-Beta-1,3-Gal-Beta-1,4-Xylose => L-Iduronate + GlcNac(3S)-Alpha-1,4-Glca-Beta-1,3-Gal-Beta-1,3-Gal-Beta-1,4-Xylose | lysosome | - | Idua | -
S3TASE3ly: N-acetylglucosamine-3-sulfatase, lysosomal | H2O + GlcNac(3S)-Alpha-1,4-Glca-Beta-1,3-Gal-Beta-1,3-Gal-Beta-1,4-Xylose <=> H+ + Sulfate + GlcNac-Glca-(Gal)2-Xyl | lysosome | - | - | -
GLCNACASE5ly: Alpha-N-acetylglucosaminidase, lysosomal | H2O + GlcNac-Glca-(Gal)2-Xyl => N-Acetyl-D-Glucosamine + Glca-Beta-1,3-Gal-Beta-1,3-Gal-Beta-1,4-Xylose | lysosome | - | Naglu | -
LINKDEG1ly: Degradation of proteoglycan linkage region, lysosomal | 3 H2O + Glca-Beta-1,3-Gal-Beta-1,3-Gal-Beta-1,4-Xylose => 2 D-Galactose + D-Glucuronate + Aldehydo-D-Xylose | lysosome | - | - | -